Reactions with no subsystem in Rhodobacter sphaeroides (strain ATCC 17029 / ATH 2.4.9) (part 2 of 6)
Subsystem of Path2Models BMID000000141445, a genome-scale metabolic model of Rhodobacter sphaeroides (strain ATCC 17029 / ATH 2.4.9). It holds 776 reactions and 569 genes.

121. RXN66-478
   phytol + NAD(+) <=> phytenal: C20H38O + NADH(2-) + H(+)  (intracellular)
   Genes: MetaCyc_GHC8_3072_MONOMER or MetaCyc_GHC8_3225_MONOMER or MetaCyc_GHC8_3606_MONOMER or MetaCyc_GHC8_3682_MONOMER or MetaCyc_GHC8_3693_MONOMER or MetaCyc_GHC8_3900_MONOMER or MetaCyc_GHC8_88_MONOMER or MetaCyc_GHC8_269_MONOMER or MetaCyc_GHC8_483_MONOMER or MetaCyc_GHC8_551_MONOMER or MetaCyc_GHC8_1254_MONOMER or MetaCyc_GHC8_1525_MONOMER or MetaCyc_GHC8_2207_MONOMER or MetaCyc_GHC8_2300_MONOMER or MetaCyc_GHC8_2409_MONOMER

122. 3-Methylbutanol:NAD(P) oxidoreductase, EC 1.1.1.1, 1.1.1.265
   H(+) + NADH(2-) + 3-methylbutanal <=> isoamylol + NAD(+)  (intracellular)
   Genes: MetaCyc_GHC8_3072_MONOMER or MetaCyc_GHC8_3225_MONOMER or MetaCyc_GHC8_3606_MONOMER or MetaCyc_GHC8_3682_MONOMER or MetaCyc_GHC8_3693_MONOMER or MetaCyc_GHC8_3900_MONOMER or MetaCyc_GHC8_88_MONOMER or MetaCyc_GHC8_269_MONOMER or MetaCyc_GHC8_483_MONOMER or MetaCyc_GHC8_551_MONOMER or MetaCyc_GHC8_1254_MONOMER or MetaCyc_GHC8_1525_MONOMER or MetaCyc_GHC8_2207_MONOMER or MetaCyc_GHC8_2300_MONOMER or MetaCyc_GHC8_2409_MONOMER

123. MNXR22689_i, EC 1.1.1.1
   H(+) + NADH(2-) + 3-indoleglycolaldehyde <=> NAD(+) + indole-3-glycol  (intracellular)
   Genes: MetaCyc_GHC8_3072_MONOMER or MetaCyc_GHC8_3225_MONOMER or MetaCyc_GHC8_3606_MONOMER or MetaCyc_GHC8_3682_MONOMER or MetaCyc_GHC8_3693_MONOMER or MetaCyc_GHC8_3900_MONOMER or MetaCyc_GHC8_88_MONOMER or MetaCyc_GHC8_269_MONOMER or MetaCyc_GHC8_483_MONOMER or MetaCyc_GHC8_551_MONOMER or MetaCyc_GHC8_1254_MONOMER or MetaCyc_GHC8_1525_MONOMER or MetaCyc_GHC8_2207_MONOMER or MetaCyc_GHC8_2300_MONOMER or MetaCyc_GHC8_2409_MONOMER

124. RXN66-479
   phytenal: C20H38O + NAD(+) + H2O <=> phytenate: C20H37O2 + NADH(2-) + 2 H(+)  (intracellular)

125. MNXR22890_i, EC 1.1.1.1
   H(+) + NADH(2-) + isobutyraldehyde <=> isobutanol + NAD(+)  (intracellular)
   Genes: MetaCyc_GHC8_3072_MONOMER or MetaCyc_GHC8_3225_MONOMER or MetaCyc_GHC8_3606_MONOMER or MetaCyc_GHC8_3682_MONOMER or MetaCyc_GHC8_3693_MONOMER or MetaCyc_GHC8_3900_MONOMER or MetaCyc_GHC8_88_MONOMER or MetaCyc_GHC8_269_MONOMER or MetaCyc_GHC8_483_MONOMER or MetaCyc_GHC8_551_MONOMER or MetaCyc_GHC8_1254_MONOMER or MetaCyc_GHC8_1525_MONOMER or MetaCyc_GHC8_2207_MONOMER or MetaCyc_GHC8_2300_MONOMER or MetaCyc_GHC8_2409_MONOMER

126. MNXR22908_i, EC 1.1.1.1
   H(+) + NADH(2-) + 2-methylbutanal <=> 2-methylbutan-1-ol + NAD(+)  (intracellular)
   Genes: MetaCyc_GHC8_3072_MONOMER or MetaCyc_GHC8_3225_MONOMER or MetaCyc_GHC8_3606_MONOMER or MetaCyc_GHC8_3682_MONOMER or MetaCyc_GHC8_3693_MONOMER or MetaCyc_GHC8_3900_MONOMER or MetaCyc_GHC8_88_MONOMER or MetaCyc_GHC8_269_MONOMER or MetaCyc_GHC8_483_MONOMER or MetaCyc_GHC8_551_MONOMER or MetaCyc_GHC8_1254_MONOMER or MetaCyc_GHC8_1525_MONOMER or MetaCyc_GHC8_2207_MONOMER or MetaCyc_GHC8_2300_MONOMER or MetaCyc_GHC8_2409_MONOMER

127. MNXR61460_i, EC 1.2.1.27
   H(+) + NADH(2-) + bicarbonate + propanoyl-CoA <=> CoA + H2O + 2-methyl-3-oxopropanoate + NAD(+)  (intracellular)
   Genes: MetaCyc_GHC8_1634_MONOMER

128. MNXR62331_i, EC 1.2.1.27
   H(+) + NADH(2-) + bicarbonate + propanoyl-CoA <=> CoA + H2O + NAD(+) + (S)-methylmalonate semialdehyde  (intracellular)

129. RXN-14056
   (R)-methylmalonate-semialdehyde <=> (S)-methylmalonate semialdehyde  (intracellular)

130. MNXR23954_i, EC 1.3.1.9
   H(+) + NADH(2-) + a trans hexadecenoyl-[acp] <=> a palmitoyl-[acp] + NAD(+)  (intracellular)

131. MNXR23883_i, EC 1.3.1.39
   H(+) + NADPH + a trans hexadecenoyl-[acp] <=> a palmitoyl-[acp] + NADP(+)  (intracellular)
   Genes: MetaCyc_GHC8_947_MONOMER

132. MNXR63788_i, EC 2.3.1.41
   H(+) + a palmitoyl-[acp] + malonyl-CoA <=> a 3-oxo-stearoyl-[acp] + CoA + CO(2)  (intracellular)
   Genes: MetaCyc_GHC8_3982_MONOMER or MetaCyc_GHC8_3158_MONOMER or MetaCyc_GHC8_1146_MONOMER or MetaCyc_GHC8_1291_MONOMER

133. MNXR23932_i, EC 1.1.1.100
   H(+) + a 3-oxo-stearoyl-[acp] + NADPH <=> a (R)-3-hydroxystearoyl-[acp] + NADP(+)  (intracellular)

134. MNXR23933_i, EC 4.2.1.59
   a trans-octadec-2-enoyl-[acp] + H2O <=> a (R)-3-hydroxystearoyl-[acp]  (intracellular)

135. MNXR24381_i, EC 1.3.1.-
   a (1'-hydroxy-3',5'-dioxo-2'-(3''-oxobutanoyl)cyclohexyl)-3,5-dioxohexanethioate-[PKS-acp] + NADPH <=> a (1',5'-dihydroxy-3'-oxo-2'-(3''-oxobutanoyl)cyclohexyl)-3,5-dioxohexanethioate-[PKS-acp] + NADP(+)  (intracellular)
   Genes: MetaCyc_GHC8_4008_MONOMER or MetaCyc_GHC8_2028_MONOMER or MetaCyc_GHC8_2113_MONOMER

136. MNXR19616_i, EC 1.1.1.100
   H(+) + NADPH + a 3-oxoacyl-[acp] <=> NADP(+) + a (3R)-3-hydroxyacyl-[acyl-carrier protein]  (intracellular)
   Genes: MetaCyc_GHC8_947_MONOMER

137. MNXR19611_i, EC 4.2.1.59
   H2O + a trans-2-enoyl-[acyl-carrier protein] <=> a (3R)-3-hydroxyacyl-[acyl-carrier protein]  (intracellular)
   Genes: MetaCyc_GHC8_947_MONOMER

138. MNXR23872_i, EC 1.3.1.39
   H(+) + NADPH + a trans-Δ2-decenoyl-[acp] <=> NADP(+) + a decanoyl-[acp]  (intracellular)
   Genes: MetaCyc_GHC8_947_MONOMER

139. MNXR37883_i, EC 2.3.1.41
   CO(2) + a 3-oxo-dodecanoyl-[acp] + holo-[acyl-carrier protein] <=> a decanoyl-[acp] + a malonyl-[acp]  (intracellular)
   Genes: MetaCyc_GHC8_3982_MONOMER

140. MNXR23951_i, EC 1.3.1.9
   H(+) + NADH(2-) + a trans-Δ2-decenoyl-[acp] <=> a decanoyl-[acp] + NAD(+)  (intracellular)

141. MNXR63795_i, EC 2.3.1.41
   H(+) + a decanoyl-[acp] + malonyl-CoA <=> CoA + CO(2) + a 3-oxo-dodecanoyl-[acp]  (intracellular)
   Genes: MetaCyc_GHC8_3982_MONOMER or MetaCyc_GHC8_3158_MONOMER or MetaCyc_GHC8_947_MONOMER or MetaCyc_GHC8_1146_MONOMER or MetaCyc_GHC8_1291_MONOMER

142. MNXR23874_i, EC 1.1.1.100
   H(+) + NADPH + a 3-oxo-dodecanoyl-[acp] <=> a (R)-3-hydroxydodecanoyl-[acp] + NADP(+)  (intracellular)

143. MNXR23875_i, EC 4.2.1.59
   H2O + a trans dodec-2-enoyl-[acp] <=> a (R)-3-hydroxydodecanoyl-[acp]  (intracellular)
   Genes: MetaCyc_GHC8_947_MONOMER

144. MNXR23862_i, EC 1.3.1.39
   H(+) + NADPH + a crotonyl-[acp] <=> NADP(+) + a butyryl-[acp]  (intracellular)
   Genes: MetaCyc_GHC8_947_MONOMER

145. MNXR63792_i, EC 2.3.1.41
   H(+) + a butyryl-[acp] + malonyl-CoA <=> CoA + CO(2) + a 3-oxo-hexanoyl-[acp]  (intracellular)
   Genes: MetaCyc_GHC8_3982_MONOMER or MetaCyc_GHC8_3158_MONOMER or MetaCyc_GHC8_947_MONOMER or MetaCyc_GHC8_1146_MONOMER or MetaCyc_GHC8_1291_MONOMER

146. MNXR23864_i, EC 1.1.1.100
   H(+) + NADPH + a 3-oxo-hexanoyl-[acp] <=> an (R)-3-hydroxyhexanoyl-[acp] + NADP(+)  (intracellular)

147. MNXR23865_i, EC 4.2.1.59
   H2O + a trans hex-2-enoyl-[acp] <=> an (R)-3-hydroxyhexanoyl-[acp]  (intracellular)
   Genes: MetaCyc_GHC8_947_MONOMER

148. MNXR23878_i, EC 1.1.1.100
   H(+) + NADPH + a 3-oxo-myristoyl-[acp] <=> NADP(+) + an (3R)-3-hydroxymyristoyl-[acp]  (intracellular)

149. MNXR23879_i, EC 4.2.1.59
   H2O + a trans tetradec-2-enoyl-[acp] <=> an (3R)-3-hydroxymyristoyl-[acp]  (intracellular)
   Genes: MetaCyc_GHC8_1392_MONOMER

150. MNXR38093_i, EC 2.3.1.191
   H(+) + UDP-2,3-bis(3-hydroxytetradecanoyl)-D-glucosamine(2-) + holo-[acyl-carrier protein] <=> UDP-3-O-[(3R)-3-hydroxytetradecanoyl]-D-glucosamine(1-) + an (3R)-3-hydroxymyristoyl-[acp]  (intracellular)
   Genes: MetaCyc_GHC8_7_MONOMER or MetaCyc_GHC8_1439_MONOMER

151. MNXR23868_i, EC 1.1.1.100
   H(+) + NADPH + a 3-oxo-octanoyl-[acp] <=> a (R)-3-hydroxyoctanoyl-[acp] + NADP(+)  (intracellular)

152. MNXR20007_i, EC 4.2.1.59
   H2O + a trans oct-2-enoyl-[acp] <=> a (R)-3-hydroxyoctanoyl-[acp]  (intracellular)

153. MNXR23871_i, EC 1.1.1.100
   H(+) + NADPH + a 3-oxo-decanoyl-[acp] <=> NADP(+) + an (R)-3-hydroxydecanoyl-[acp]  (intracellular)

154. MNXR20342_i, EC 4.2.1.59
   H2O + a trans-Δ2-decenoyl-[acp] <=> an (R)-3-hydroxydecanoyl-[acp]  (intracellular)

155. MNXR23861_i, EC 1.1.1.100
   H(+) + NADPH + an acetoacetyl-[acp] <=> NADP(+) + a (R)-3-hydroxybutanoyl-[acp]  (intracellular)
   Genes: MetaCyc_GHC8_947_MONOMER

156. MNXR20006_i, EC 4.2.1.59
   H2O + a crotonyl-[acp] <=> a (R)-3-hydroxybutanoyl-[acp]  (intracellular)
   Genes: MetaCyc_GHC8_947_MONOMER

157. MNXR23880_i, EC 1.3.1.39
   H(+) + NADPH + a trans tetradec-2-enoyl-[acp] <=> NADP(+) + a myristoyl-[acp]  (intracellular)
   Genes: MetaCyc_GHC8_947_MONOMER

158. MNXR37202_i, EC 2.3.1.-
   (KDO)2-(palmitoleoyl-myristoyl)-lipid A + holo-[acyl-carrier protein] <=> a myristoyl-[acp] + (KDO)2-(palmitoleoyl)-lipid IVA  (intracellular)

159. MNXR63797_i, EC 2.3.1.41
   H(+) + a myristoyl-[acp] + malonyl-CoA <=> CoA + CO(2) + a 3-oxo-palmitoyl-[acp]  (intracellular)
   Genes: MetaCyc_GHC8_3982_MONOMER or MetaCyc_GHC8_3158_MONOMER or MetaCyc_GHC8_947_MONOMER or MetaCyc_GHC8_1146_MONOMER or MetaCyc_GHC8_1291_MONOMER

160. MNXR23882_i, EC 1.1.1.100
   H(+) + NADPH + a 3-oxo-palmitoyl-[acp] <=> an (R)-3-hydroxypalmitoyl-[acp] + NADP(+)  (intracellular)

161. MNXR20008_i, EC 4.2.1.59
   H2O + a trans hexadecenoyl-[acp] <=> an (R)-3-hydroxypalmitoyl-[acp]  (intracellular)

162. MNXR62742_i, EC 1.1.1.100
   H(+) + NADPH + a 3-oxo-docosapentaenoyl [acp] <=> NADP(+) + 3R-hydroxy-docosapentaenoyl [acp]  (intracellular)

163. MNXR23876_i, EC 1.3.1.39
   H(+) + NADPH + a trans dodec-2-enoyl-[acp] <=> NADP(+) + a dodecanoyl-[acp]  (intracellular)
   Genes: MetaCyc_GHC8_947_MONOMER

164. MNXR37884_i, EC 2.3.1.41
   CO(2) + a 3-oxo-myristoyl-[acp] + holo-[acyl-carrier protein] <=> a dodecanoyl-[acp] + a malonyl-[acp]  (intracellular)

165. MNXR37413_i, EC 2.3.1.41
   a 3-oxo-pimelyl-[acp] methyl ester + CO(2) + holo-[acyl-carrier protein] <=> a glutaryl-[acp] methyl ester + a malonyl-[acp]  (intracellular)
   Genes: MetaCyc_GHC8_3158_MONOMER or MetaCyc_GHC8_1146_MONOMER or MetaCyc_GHC8_1291_MONOMER

166. MNXR21508_i, EC 1.3.1.10
   H(+) + an enoylglutaryl-[acp] methyl ester + NADPH <=> a glutaryl-[acp] methyl ester + NADP(+)  (intracellular)
   Genes: MetaCyc_GHC8_1038_MONOMER or MetaCyc_GHC8_2960_MONOMER

167. MNXR62894_i, EC 1.1.1.36
   H(+) + 3-oxo-fatty acyl-CoA(4-) + NADPH <=> NADP(+) + a (3R)-3-hydroxyacyl-CoA  (intracellular)
   Genes: MetaCyc_GHC8_2440_MONOMER

168. MNXR22911_i, EC 4.2.1.119
   H2O + a trans-2-enoyl-CoA <=> a (3R)-3-hydroxyacyl-CoA  (intracellular)
   Genes: MetaCyc_GHC8_3583_MONOMER or MetaCyc_GHC8_3617_MONOMER or MetaCyc_GHC8_3618_MONOMER or MetaCyc_GHC8_3694_MONOMER or MetaCyc_GHC8_9_MONOMER or MetaCyc_GHC8_1313_MONOMER or MetaCyc_GHC8_1818_MONOMER or MetaCyc_GHC8_2612_MONOMER

169. MNXR20609_i, EC 5.1.2.3
   a (3R)-3-hydroxyacyl-CoA <=> a (3S)-3-hydroxyacyl-CoA  (intracellular)
   Genes: MetaCyc_GHC8_888_MONOMER

170. MNXR20333_i, EC 4.2.1.17, 4.2.1.74
   H2O + a trans-2-enoyl-CoA <=> a (3S)-3-hydroxyacyl-CoA  (intracellular)
   Genes: MetaCyc_GHC8_3583_MONOMER or MetaCyc_GHC8_3617_MONOMER or MetaCyc_GHC8_3618_MONOMER or MetaCyc_GHC8_3694_MONOMER or MetaCyc_GHC8_9_MONOMER or MetaCyc_GHC8_1313_MONOMER or MetaCyc_GHC8_1818_MONOMER or MetaCyc_GHC8_2612_MONOMER or MetaCyc_GHC8_1193_MONOMER

171. MNXR61444_i, EC 1.1.1.211, 1.1.1.35
   H(+) + NADH(2-) + 3-oxo-fatty acyl-CoA(4-) <=> a (3S)-3-hydroxyacyl-CoA + NAD(+)  (intracellular)
   Genes: MetaCyc_GHC8_3223_MONOMER or MetaCyc_GHC8_888_MONOMER

172. MNXR23953_i, EC 1.3.1.9
   H(+) + NADH(2-) + a trans tetradec-2-enoyl-[acp] <=> a myristoyl-[acp] + NAD(+)  (intracellular)

173. MNXR37885_i, EC 2.3.1.41
   CO(2) + a 3-oxo-palmitoyl-[acp] + holo-[acyl-carrier protein] <=> a myristoyl-[acp] + a malonyl-[acp]  (intracellular)
   Genes: MetaCyc_GHC8_3158_MONOMER or MetaCyc_GHC8_1146_MONOMER or MetaCyc_GHC8_1291_MONOMER

174. MNXR37201_i, EC 2.3.1.-
   holo-[acyl-carrier protein] + Kdo2-lipid A(6-) <=> (KDO)2-(lauroyl)-lipid IVA + a myristoyl-[acp]  (intracellular)
   Genes: MetaCyc_GHC8_911_MONOMER

175. MNXR64084_i, EC 2.3.1.41
   a cis-delta15-C34:1-[acp] + a malonyl-[acp] <=> a cis-delta17-3-oxo-C36:1-[acp] + CO(2) + holo-[acyl-carrier protein]  (intracellular)
   Genes: MetaCyc_GHC8_3158_MONOMER or MetaCyc_GHC8_1146_MONOMER or MetaCyc_GHC8_1291_MONOMER

176. MNXR64086_i, EC 1.1.1.100
   H(+) + a cis-delta17-3-oxo-C36:1-[acp] + NADPH <=> a cis-delta17-3-hydroxyC36:1-[acp] + NADP(+)  (intracellular)

177. MNXR23866_i, EC 1.3.1.39
   H(+) + NADPH + a trans hex-2-enoyl-[acp] <=> NADP(+) + a hexanoyl-[acp]  (intracellular)

178. MNXR63793_i, EC 2.3.1.41
   H(+) + a hexanoyl-[acp] + malonyl-CoA <=> CoA + CO(2) + a 3-oxo-octanoyl-[acp]  (intracellular)
   Genes: MetaCyc_GHC8_3982_MONOMER or MetaCyc_GHC8_3158_MONOMER or MetaCyc_GHC8_947_MONOMER or MetaCyc_GHC8_1146_MONOMER or MetaCyc_GHC8_1291_MONOMER

179. MNXR37881_i, EC 2.3.1.41
   CO(2) + a 3-oxo-octanoyl-[acp] + holo-[acyl-carrier protein] <=> a malonyl-[acp] + a hexanoyl-[acp]  (intracellular)

180. MNXR37315_i, EC 2.3.1.41
   a 3-oxo-cis-Δ7-tetradecenoyl-[acp] + CO(2) + holo-[acyl-carrier protein] <=> a cis-Δ5-dodecenoyl-[acp] + a malonyl-[acp]  (intracellular)
   Genes: MetaCyc_GHC8_3982_MONOMER or MetaCyc_GHC8_3158_MONOMER or MetaCyc_GHC8_1146_MONOMER or MetaCyc_GHC8_1291_MONOMER

181. MNXR24132_i, EC 1.3.1.10
   H(+) + a trans-Δ3-cis-Δ5-dodecenoyl-[acp] + NADPH <=> a cis-Δ5-dodecenoyl-[acp] + NADP(+)  (intracellular)
   Genes: MetaCyc_GHC8_1038_MONOMER or MetaCyc_GHC8_2960_MONOMER

182. MNXR62624_i, EC 1.1.1.36
   H(+) + β-ketovaleryl-CoA + NADPH <=> (R)-3-hydroxyvaleryl-CoA + NADP(+)  (intracellular)

183. MNXR63284_i, EC 1.1.1.36
   H(+) + NADPH + acetoacetyl-CoA <=> (R)-3-hydroxybutanoyl-CoA(4-) + NADP(+)  (intracellular)

184. MNXR23892_i, EC 1.1.1.100
   H(+) + a 3-oxo-cis-vaccenoyl-[acp] + NADPH <=> a (R)-3-hydroxy-cis-vaccenoyl-[acp] + NADP(+)  (intracellular)

185. MNXR23893_i, EC 4.2.1.59
   a (R)-3-hydroxy-cis-vaccenoyl-[acp] <=> a cis-vaccen-2-enoyl-[acp] + H2O  (intracellular)

186. MNXR5632_i, EC 1.1.1.-, 1.1.1.42
   H(+) + oxalatosuccinate(3-) + NADPH <=> D-threo-isocitrate(3-) + NADP(+)  (intracellular)

187. MNXR3074_i, EC 4.1.3.1
   D-threo-isocitrate(3-) <=> succinate(2-) + glyoxylate  (intracellular)
   Genes: MetaCyc_GHC8_704_MONOMER

188. sarcosine:oxygen oxidoreductase (deaminating), EC 1.4.3.19
   H2O + sarcosine + dioxygen <=> hydrogen peroxide + methylammonium + glyoxylate  (intracellular)
   Genes: MetaCyc_GHC8_1365_MONOMER or MetaCyc_GHC8_1368_MONOMER or MetaCyc_GHC8_1369_MONOMER

189. MNXR62931_i, EC 1.4.3.19
   H(+) + 2-iminoacetate + H2O <=> NH4(+) + glyoxylate  (intracellular)

190. MNXR22522_i
   2 H2O + acetyl-CoA(4-) <=> 5 H(+) + CoA + glyoxylate  (intracellular)

191. Cystathionine L-homocysteine-lyase (deaminating), EC 4.4.1.8
   H2O + cystathionine <=> homocysteine zwitterion + NH4(+) + pyruvate  (intracellular)
   Genes: Rsph17029_2531 or Rsph17029_3588

192. MNXR24220_i, EC 1.7.2.2
   7 H(+) + nitrite + 6 a reduced cytochrome c552 <=> 6 an oxidized cytochrome c552 + NH4(+) + 2 H2O  (intracellular)
   Genes: MetaCyc_GHC8_606_MONOMER

193. MNXR61471_i, EC 1.7.2.2
   7 H(+) + nitrite + 6 a reduced c-type cytochrome <=> NH4(+) + 2 H2O + 6 ferricytochrome c  (intracellular)
   Genes: MetaCyc_GHC8_606_MONOMER

194. MNXR62051_i, EC 1.7.2.1
   H2O + nitric oxide + ferricytochrome c <=> 2 H(+) + nitrite + a reduced c-type cytochrome  (intracellular)
   Genes: MetaCyc_GHC8_606_MONOMER

195. MNXR63084_i
   a reduced c-type cytochrome + an oxidized cytochrome c554 <=> a reduced cytochrome c554 + ferricytochrome c  (intracellular)

196. MNXR61914_i, EC 1.9.3.1
   2 H2O + 4 ferricytochrome c <=> 4 a reduced c-type cytochrome + dioxygen  (intracellular)
   Genes: MetaCyc_GHC8_489_MONOMER or MetaCyc_GHC8_2385_MONOMER or MetaCyc_GHC8_2387_MONOMER or MetaCyc_GHC8_2434_MONOMER or MetaCyc_GHC8_3891_MONOMER or MetaCyc_GHC8_485_MONOMER or MetaCyc_GHC8_538_MONOMER or MetaCyc_GHC8_1781_MONOMER

197. MNXR61920_i, EC 1.1.2.4
   2 H(+) + 2 a reduced c-type cytochrome + pyruvate <=> 2 ferricytochrome c + (R)-lactate  (intracellular)
   Genes: MetaCyc_GHC8_811_MONOMER

198. MNXR61472_i, EC 1.7.2.3
   H2O + 2 ferricytochrome c + trimethylamine <=> 2 H(+) + 2 a reduced c-type cytochrome + trimethylamine N-oxide  (intracellular)
   Genes: MetaCyc_GHC8_3842_MONOMER

199. MNXR61999_i, EC 1.1.2.3
   (S)-lactate + 2 ferricytochrome c <=> 2 a reduced c-type cytochrome + pyruvate  (intracellular)
   Genes: MetaCyc_GHC8_2526_MONOMER

200. MNXR63083_i, EC 1.7.2.-
   3 H(+) + a reduced c-type cytochrome + nitric oxide <=> ferricytochrome c + hydroxylamine  (intracellular)

201. MNXR62554_i, EC 1.7.2.4
   H2O + 2 ferricytochrome c + dinitrogen <=> 2 H(+) + 2 a reduced c-type cytochrome + dinitrogen oxide  (intracellular)

202. MNXR61976_i, EC 1.7.2.-
   H2O + 2 ferricytochrome c + hydroxylamine <=> 5 H(+) + nitrite + 2 a reduced c-type cytochrome  (intracellular)

203. MNXR61915_i, EC 1.11.1.5
   2 H2O + 2 ferricytochrome c <=> 2 a reduced c-type cytochrome + hydrogen peroxide  (intracellular)
   Genes: MetaCyc_GHC8_1078_MONOMER

204. MNXR62049_i, EC 1.9.6.1
   nitrite + ferricytochrome <=> nitrate + ferrocytochrome  (intracellular)

205. MNXR19333_i, EC 1.13.12.16
   nitroethane + dioxygen <=> nitrite + acetaldehyde + MNXM9214_i  (intracellular)
   Genes: MetaCyc_GHC8_2956_MONOMER

206. MNXR1047_i, EC 1.11.1.6
   2 H2O + acetaldehyde <=> hydrogen peroxide + ethanol  (intracellular)
   Genes: MetaCyc_GHC8_2602_MONOMER or MetaCyc_GHC8_1060_MONOMER or MetaCyc_GHC8_1443_MONOMER

207. fluoroacetaldehyde:L-threonine aldehydetransferase, EC 2.2.1.8
   4-fluoro-L-threonine zwitterion + acetaldehyde <=> L-threonine zwitterion + fluoroacetaldehyde  (intracellular)

208. fluoroacetaldehyde:NAD+ oxidoreductase, EC 1.2.1.69
   H2O + fluoroacetaldehyde + NAD(+) <=> 2 H(+) + NADH(2-) + fluoroacetate  (intracellular)

209. MNXR23952_i, EC 1.3.1.9
   H(+) + NADH(2-) + a trans dodec-2-enoyl-[acp] <=> a dodecanoyl-[acp] + NAD(+)  (intracellular)

210. MNXR63796_i, EC 2.3.1.41
   H(+) + a dodecanoyl-[acp] + malonyl-CoA <=> CoA + CO(2) + a 3-oxo-myristoyl-[acp]  (intracellular)
   Genes: MetaCyc_GHC8_3982_MONOMER or MetaCyc_GHC8_3158_MONOMER or MetaCyc_GHC8_947_MONOMER or MetaCyc_GHC8_1146_MONOMER or MetaCyc_GHC8_1291_MONOMER

211. MNXR11510_i, EC 6.3.4.6
   2 H(+) + urea-1-carboxylate + ADP + phosphate <=> urea + CO(2) + H2O + ATP  (intracellular)

212. MNXR62231_i
   2-Hydroxymuconate semialdehyde + CO(2) <=> H(+) + H(+) + 2-hydroxy-5-carboxymuconate-6-semialdehyde  (intracellular)

213. MNXR61479_i, EC 1.2.7.2
   CO(2) + reduced ferredoxin + propanoyl-CoA <=> CoA + 2-oxobutanoate + oxidized ferredoxin  (intracellular)
   Genes: MetaCyc_GHC8_3691_MONOMER

214. RXN-14033
   alpha-aminobutyric acid + H2O <=> 2-oxobutanoate + NH4(+) + 2 H(+)  (intracellular)
   Genes: MetaCyc_GHC8_1585_MONOMER

215. MNXR5580_i, EC 4.4.1.1
   NH4(+) + 2-oxobutanoate <=> L-homoserine zwitterion  (intracellular)
   Genes: MetaCyc_GHC8_1585_MONOMER

216. MNXR61980_i, EC 2.3.1.46
   CoA + O-succinyl-L-homoserinate(1-) <=> L-homoserine zwitterion + succinyl-CoA  (intracellular)
   Genes: MetaCyc_GHC8_1667_MONOMER

217. MNXR64196_i, EC 2.3.1.117
   H2O + (S)-2,3,4,5-tetrahydrodipicolinate(2-) + succinyl-CoA <=> CoA + L-2-succinylamino-6-oxoheptanedioate(3-)  (intracellular)
   Genes: MetaCyc_GHC8_2835_MONOMER

218. MNXR64187_i, EC 6.2.1.5
   ADP + phosphate + succinyl-CoA <=> CoA + succinate(2-) + ATP  (intracellular)
   Genes: MetaCyc_GHC8_2667_MONOMER or MetaCyc_GHC8_2668_MONOMER

219. MNXR52112_i, EC 1.3.5.4
   succinate(2-) + a menaquinone <=> a menaquinol + fumarate(2-)  (intracellular)
   Genes: MetaCyc_GHC8_2677_MONOMER

220. MNXR52452_i, EC 1.1.5.4
   a menaquinol + oxaloacetate <=> a menaquinone + (S)-malate  (intracellular)
   Genes: MetaCyc_GHC8_2155_MONOMER

221. MNXR52433_i, EC 1.7.2.3
   H2O + trimethylamine + a menaquinone <=> H(+) + a menaquinol + trimethylamine N-oxide  (intracellular)
   Genes: MetaCyc_GHC8_3842_MONOMER

222. MNXR63934_i, EC 1.3.5.3
   protoporphyrinogen(2-) + 3 a menaquinone <=> 3 a menaquinol + Protoporphyrin  (intracellular)

223. MNXR63898_i, EC 1.12.99.6
   2 H(+) + H2 + a menaquinone <=> 2 H(+) + a menaquinol  (intracellular)
   Genes: MetaCyc_GHC8_2181_MONOMER or MetaCyc_GHC8_2180_MONOMER

224. MNXR61451_i, EC 1.12.5.1
   H2 + a menaquinone <=> a menaquinol  (intracellular)
   Genes: MetaCyc_GHC8_2178_MONOMER

225. MNXR22505_i, EC 4.3.2.1
   L-canavanine + fumarate(2-) <=> canavaninosuccinate  (intracellular)
   Genes: MetaCyc_GHC8_2419_MONOMER

226. MNXR20784_i, EC 6.3.4.5
   H(+) + canavaninosuccinate + diphosphate(3-) + AMP <=> O-ureidohomoserine + ATP + L-aspartate(1-)  (intracellular)
   Genes: MetaCyc_GHC8_2917_MONOMER

227. N-Acyl-L-aspartate amidohydrolase, EC 3.5.1.15
   H2O + N-acyl-L-aspartic acid <=> L-aspartate(1-) + fatty acid anion  (intracellular)
   Genes: MetaCyc_GHC8_4223_MONOMER

228. Carboxylic-ester hydrolase, EC 3.1.1.1
   H(+) + fatty acid anion + a primary alcohol <=> carboxylic ester + H2O  (intracellular)
   Genes: MetaCyc_GHC8_3848_MONOMER or MetaCyc_GHC8_1407_MONOMER or MetaCyc_GHC8_2550_MONOMER

229. aldehyde:NADP+ oxidoreductase, EC 1.2.1.4, 1.2.1.5
   H2O + aldehyde + NADP(+) <=> 2 H(+) + NADPH + fatty acid anion  (intracellular)
   Genes: MetaCyc_GHC8_3441_MONOMER or MetaCyc_GHC8_163_MONOMER or MetaCyc_GHC8_1011_MONOMER or MetaCyc_GHC8_1052_MONOMER or MetaCyc_GHC8_2996_MONOMER

230. Alkanal,reduced-FMN:oxygen oxidoreductase (1-hydroxylating, luminescing), EC 1.14.14.3
   2 H(+) + H2O + hnu + flavin mononucleotide + fatty acid anion <=> FMNH2 + aldehyde + dioxygen  (intracellular)
   Genes: MetaCyc_GHC8_221_MONOMER or MetaCyc_GHC8_1249_MONOMER

231. alcohol:azurin oxidoreductase, EC 1.1.9.1
   a primary alcohol + an oxidized azurin <=> aldehyde + a reduced azurin  (intracellular)
   Genes: MetaCyc_GHC8_3072_MONOMER or MetaCyc_GHC8_3225_MONOMER or MetaCyc_GHC8_3606_MONOMER or MetaCyc_GHC8_3682_MONOMER or MetaCyc_GHC8_3693_MONOMER or MetaCyc_GHC8_3900_MONOMER or MetaCyc_GHC8_88_MONOMER or MetaCyc_GHC8_269_MONOMER or MetaCyc_GHC8_483_MONOMER or MetaCyc_GHC8_551_MONOMER or MetaCyc_GHC8_1254_MONOMER or MetaCyc_GHC8_1525_MONOMER or MetaCyc_GHC8_2207_MONOMER or MetaCyc_GHC8_2300_MONOMER or MetaCyc_GHC8_2409_MONOMER

232. MNXR37386_i, EC 1.1.2.7
   2 an oxidized cytochrome cL + a primary alcohol <=> 2 a reduced cytochrome cL + aldehyde  (intracellular)
   Genes: MetaCyc_GHC8_3072_MONOMER or MetaCyc_GHC8_3225_MONOMER or MetaCyc_GHC8_3606_MONOMER or MetaCyc_GHC8_3682_MONOMER or MetaCyc_GHC8_3693_MONOMER or MetaCyc_GHC8_3900_MONOMER or MetaCyc_GHC8_88_MONOMER or MetaCyc_GHC8_269_MONOMER or MetaCyc_GHC8_483_MONOMER or MetaCyc_GHC8_551_MONOMER or MetaCyc_GHC8_1254_MONOMER or MetaCyc_GHC8_1525_MONOMER or MetaCyc_GHC8_2207_MONOMER or MetaCyc_GHC8_2300_MONOMER or MetaCyc_GHC8_2409_MONOMER

233. MNXR37387_i, EC 1.1.2.8
   a primary alcohol + 2 an oxidized cytochrome c550 <=> aldehyde + 2 a reduced cytochrome c550  (intracellular)
   Genes: MetaCyc_GHC8_3072_MONOMER or MetaCyc_GHC8_3225_MONOMER or MetaCyc_GHC8_3606_MONOMER or MetaCyc_GHC8_3682_MONOMER or MetaCyc_GHC8_3693_MONOMER or MetaCyc_GHC8_3900_MONOMER or MetaCyc_GHC8_88_MONOMER or MetaCyc_GHC8_269_MONOMER or MetaCyc_GHC8_483_MONOMER or MetaCyc_GHC8_551_MONOMER or MetaCyc_GHC8_1254_MONOMER or MetaCyc_GHC8_1525_MONOMER or MetaCyc_GHC8_2207_MONOMER or MetaCyc_GHC8_2300_MONOMER or MetaCyc_GHC8_2409_MONOMER

234. primary_alcohol:NADP+ oxidoreductase, EC 1.1.1.2, 1.1.1.71
   H(+) + aldehyde + NADPH <=> NADP(+) + a primary alcohol  (intracellular)
   Genes: MetaCyc_GHC8_3072_MONOMER or MetaCyc_GHC8_3225_MONOMER or MetaCyc_GHC8_3606_MONOMER or MetaCyc_GHC8_3682_MONOMER or MetaCyc_GHC8_3693_MONOMER or MetaCyc_GHC8_3900_MONOMER or MetaCyc_GHC8_88_MONOMER or MetaCyc_GHC8_269_MONOMER or MetaCyc_GHC8_483_MONOMER or MetaCyc_GHC8_551_MONOMER or MetaCyc_GHC8_1254_MONOMER or MetaCyc_GHC8_1525_MONOMER or MetaCyc_GHC8_2207_MONOMER or MetaCyc_GHC8_2300_MONOMER or MetaCyc_GHC8_2409_MONOMER

235. Glycerophosphodiester glycerophosphohydrolase, EC 3.1.4.46
   H2O + glycerol 1-phosphodiester <=> H(+) + sn-glycerol 3-phosphate(2-) + a primary alcohol  (intracellular)
   Genes: MetaCyc_GHC8_2594_MONOMER

236. phosphate-monoester phosphohydrolase, EC 3.1.3.1, 3.1.3.2
   a primary alcohol + phosphate <=> phosphate monoester (0) + H2O  (intracellular)
   Genes: MetaCyc_GHC8_1225_MONOMER

237. MNXR62107_i, EC 1.8.1.-
   H2O + NAD(+) + a primary alcohol <=> H(+) + NADH(2-) + alkyl hydroperoxide  (intracellular)
   Genes: MetaCyc_GHC8_4242_MONOMER or MetaCyc_GHC8_3073_MONOMER or MetaCyc_GHC8_1644_MONOMER or MetaCyc_GHC8_2304_MONOMER

238. MNXR23950_i, EC 1.3.1.9
   H(+) + NADH(2-) + a trans oct-2-enoyl-[acp] <=> an octanoyl-[acp] + NAD(+)  (intracellular)

239. MNXR63794_i, EC 2.3.1.41
   H(+) + an octanoyl-[acp] + malonyl-CoA <=> CoA + CO(2) + a 3-oxo-decanoyl-[acp]  (intracellular)
   Genes: MetaCyc_GHC8_3982_MONOMER or MetaCyc_GHC8_3158_MONOMER or MetaCyc_GHC8_947_MONOMER or MetaCyc_GHC8_1146_MONOMER or MetaCyc_GHC8_1291_MONOMER

240. MNXR37882_i, EC 2.3.1.41
   CO(2) + a 3-oxo-decanoyl-[acp] + holo-[acyl-carrier protein] <=> an octanoyl-[acp] + a malonyl-[acp]  (intracellular)

241. MNXR64009_i, EC 2.3.1.41
   a cis-delta17-C36:1-[acp] + a malonyl-[acp] <=> a cis-delta19-3-oxo-C38:1-[acp] + CO(2) + holo-[acyl-carrier protein]  (intracellular)
   Genes: MetaCyc_GHC8_3158_MONOMER or MetaCyc_GHC8_1146_MONOMER or MetaCyc_GHC8_1291_MONOMER

242. MNXR64012_i, EC 1.1.1.100
   H(+) + a cis-delta19-3-oxo-C38:1-[acp] + NADPH <=> a cis-delta19-3-hydroxyC38:1-[acp] + NADP(+)  (intracellular)

243. MNXR3069_i, EC 1.1.1.42
   D-threo-isocitrate(3-) + NADP(+) <=> CO(2) + 2-oxoglutarate + NADPH  (intracellular)
   Genes: MetaCyc_GHC8_2133_MONOMER

244. MNXR19607_i, EC 1.2.4.2
   2 H(+) + a [2-oxoglutarate dehydrogenase E2 protein] N6-lipoyl-L-lysine + 2-oxoglutarate <=> a [2-oxoglutarate dehydrogenase E2 protein] N6-S-succinyldihydrolipoyl-L-lysine + CO(2)  (intracellular)
   Genes: MetaCyc_GHC8_2666_MONOMER

245. MNXR63852_i, EC 2.3.1.61
   H(+) + a [2-oxoglutarate dehydrogenase E2 protein] N6-dihydrolipoyl-L-lysine + succinyl-CoA <=> CoA + a [2-oxoglutarate dehydrogenase E2 protein] N6-S-succinyldihydrolipoyl-L-lysine  (intracellular)
   Genes: MetaCyc_GHC8_1167_MONOMER or MetaCyc_GHC8_2665_MONOMER

246. MNXR22886_i, EC 4.1.1.72
   H(+) + 3-methyl-2-oxobutanoate <=> CO(2) + isobutyraldehyde  (intracellular)
   Genes: MetaCyc_GHC8_1315_MONOMER